Inositol phosphate metabolism in Streptococcus pyogenes serotype M6 (strain ATCC BAA-946 / MGAS10394)
Subsystem of Path2Models BMID000000141101, a genome-scale metabolic model of Streptococcus pyogenes serotype M6 (strain ATCC BAA-946 / MGAS10394). It holds 4 reactions and 4 genes.
The model assigns no subsystems; reactions are grouped by the KEGG pathway of their KEGG reaction, so a group may be only a fragment of its pathway. Arrows are two-way because the pipeline did not curate directions.

1. D-glyceraldehyde-3-phosphate aldose-ketose-isomerase (MNXR5115_i), EC 5.3.1.1
   glycerone phosphate <=> D-glyceraldehyde 3-phosphate  (intracellular)
   Genes: M6_Spy0530 or MetaCyc_GHNO_586_MONOMER

2. 1D-myo-Inositol 3-phosphate phosphohydrolase (MNXR3546_i), EC 3.1.3.25
   H2O + 1D-myo-inositol 3-phosphate(2-) <=> myo-inositol + phosphate  (intracellular)
   Genes: M6_Spy0947

3. 1D-myo-Inositol 4-phosphate phosphohydrolase (MNXR3547_i), EC 3.1.3.25
   H2O + 1D-myo-inositol 4-phosphate(2-) <=> myo-inositol + phosphate  (intracellular)
   Genes: M6_Spy0947

4. 1D-myo-Inositol 1-phosphate phosphohydrolase (MNXR3542_i), EC 3.1.3.25
   H2O + 1D-myo-inositol 1-phosphate(2-) <=> myo-inositol + phosphate  (intracellular)
   Genes: M6_Spy0947 or MetaCyc_GHNO_1007_MONOMER

Genes: M6_Spy0530, MetaCyc_GHNO_586_MONOMER, M6_Spy0947, MetaCyc_GHNO_1007_MONOMER